Purine metabolism in an organism or community that the file does not name
Subsystem of M1_S149.asm1 (Gibbons-Lab/2023_cdiff_venturelli), a genome-scale metabolic model of an organism or community that the file does not name. It holds 12 reactions and 8 genes.
The model file names no subsystems; reactions are grouped by the subsystem or pathway that their identifiers have in BiGG, VMH, KEGG or MetaCyc, so a group may be only a fragment of its pathway.

1. DGTP:pyruvate 2-O-phosphotransferase, cytosol, EC 2.7.1.40
   DGDP + H+ + Phosphoenolpyruvate => DGTP + Pyruvate  (cytosol)
   Genes: M1_S149_k141_75_95

2. ANTDR
   ATP + Reduced FMN => DATP + FMN C17H19N4O9P + H2O  (cytosol)
   Genes: M1_S149_k141_169_2

3. AP3S
   ADP + ATP + 4 H+ => P1,P3-Bis(5-adenosyl) triphosphate + Diphosphate  (cytosol)
   Genes: M1_S149_k141_111_41

4. TPHAP
   H2O + P1,P3-Bis(5-adenosyl) triphosphate => ADP + AMP + 5 H+  (cytosol)

5. Deoxyguanosine kinase, EC 2.7.1.113, 2.7.1.145, 2.7.1.74
   ATP + Deoxyguanosine => ADP + DGMP + H+  (cytosol)
   Genes: M1_S149_k141_28_129

6. GDPDPKE
   ATP + GTP + 6 H+ => AMP + PppGpp  (cytosol)
   Genes: M1_S149_k141_138_41 or M1_S149_k141_47_29

7. GDTPR
   H2O + PppGpp => 8 H+ + Phosphate + Guanosine 3',5'-bis(diphosphate)  (cytosol)
   Genes: M1_S149_k141_47_29 or M1_S149_k141_81_78

8. PPGPPDPE
   H2O + PppGpp => GTP + 7 H+ + Diphosphate  (cytosol)
   Genes: M1_S149_k141_138_41

9. Ribosylpyrimidine nucleosidase, EC 3.2.2.1, 3.2.2.8
   Guanosine + H2O => Guanine + D-Ribose  (cytosol)
   Genes: M1_S149_k141_135_38

10. R1PI
   2-Deoxy-D-ribose 1-phosphate + 2 H+ <=> 2-deoxy-alpha-D-ribose 1-phosphate  (cytosol)

11. RNTR2_2
   Reduced FMN + GTP => DGTP + FMN C17H19N4O9P + H2O  (cytosol)
   Genes: M1_S149_k141_169_2

12. DATP:pyruvate O2-phosphotransferase Purine metabolism EC:2.7.1.40
   DADP + H+ + Phosphoenolpyruvate => DATP + Pyruvate  (cytosol)
   Genes: M1_S149_k141_75_95

Genes: M1_S149_k141_75_95, M1_S149_k141_169_2, M1_S149_k141_111_41, M1_S149_k141_28_129, M1_S149_k141_138_41, M1_S149_k141_47_29, M1_S149_k141_81_78, M1_S149_k141_135_38